Cardiolipin Biosynthesis CL(13:0/i-19:0/20:0/i-24:0) (SMP0198560)

Organism: Homo sapiens
Category: Metabolic

Description:
Cardiolipin (CL) is an important component of the inner mitochondrial membrane where it constitutes about 20% of the total lipid composition. It is essential for the optimal function of numerous enzymes that are involved in mitochondrial energy metabolism (Wikipedia). Cardiolipin biosynthesis occurs mainly in the mitochondria, but there also exists an alternative synthesis route for CDP-diacylglycerol that takes place in the endoplasmic reticulum. This second route may supplement this pathway. All membrane-localized enzymes are coloured dark green in the image. First, dihydroxyacetone phosphate (or glycerone phosphate) from glycolysis is used by the cytosolic enzyme glycerol-3-phosphate dehydrogenase [NAD(+)] to synthesize sn-glycerol 3-phosphate. Second, the mitochondrial outer membrane enzyme glycerol-3-phosphate acyltransferase esterifies an acyl-group to the sn-1 position of sn-glycerol 3-phosphate to form 1-acyl-sn-glycerol 3-phosphate (lysophosphatidic acid or LPA). Third, the enzyme 1-acyl-sn-glycerol-3-phosphate acyltransferase converts LPA into phosphatidic acid (PA or 1,2-diacyl-sn-glycerol 3-phosphate) by esterifying an acyl-group to the sn-2 position of the glycerol backbone. PA is then transferred to the inner mitochondrial membrane to continue cardiolipin synthesis. Fourth, magnesium-dependent phosphatidate cytidylyltransferase catalyzes the conversion of PA into CDP-diacylglycerol. Fifth, CDP-diacylglycerol--glycerol-3-phosphate 3-phosphatidyltransferase synthesizes phosphatidylglycerophosphate (PGP). Sixth, phosphatidylglycerophosphatase and protein-tyrosine phosphatase dephosphorylates PGP to form phosphatidylglycerol (PG). Last, cardiolipin synthase catalyzes the synthesis of cardiolipin by transferring a phosphatidyl group from a second CDP-diacylglycerol to PG. It requires a divalent metal cation cofactor.

References:
PMID 16678169, PMID 21173190, PMID 22409430, PMID 16460752, PMID 24549054, PMID 7772607, PMID 14702039, PMID 17974005